Amino sugar and nucleotide sugar metabolism in Lactobacillus sp. UMNPBX16
Subsystem of Lactobacillus sp. UMNPBX16 (Tjmoutinho/Lactobacillus), a genome-scale metabolic model of Lactobacillus sp. UMNPBX16. It holds 12 reactions and 9 genes.
The model file names no subsystems; reactions are grouped by the subsystem or pathway that their identifiers have in BiGG, VMH, KEGG or MetaCyc, so a group may be only a fragment of its pathway.

1. CDP-3,6-dideoxy-D-glucose 2-epimerase, EC 5.1.3.10
   CDPparatose <-> CDPtyvelose  (cytosol)
   Genes: 2042031_._3_._peg_._457

2. N-Acetyl-D-glucosamine-6-phosphate amidohydrolase, EC 3.5.1.25
   H2O + N-Acetyl-D-glucosamine 6-phosphate <-> Acetate + D-Glucosamine phosphate  (cytosol)
   Genes: 2042031_._3_._peg_._1905

3. D-glucosamine-6-phosphate aminohydrolase (ketol isomerizing), EC 3.5.99.6
   H2O + D-Glucosamine phosphate -> NH3 + D-fructose-6-phosphate  (cytosol)
   Genes: 2042031_._3_._peg_._1684

4. D-Glucosamine 1-phosphate 1,6-phosphomutase, EC 5.4.2.10
   D-Glucosamine1-phosphate <-> D-Glucosamine phosphate  (cytosol)
   Genes: 2042031_._3_._peg_._281

5. UDP-N-acetylmuramate:NADP+ oxidoreductase, EC 1.1.1.158, 1.3.1.98
   NADP + UDP-MurNAc <-> NADPH + H+ + UDP-N-acetylglucosamine enolpyruvate  (cytosol)
   Genes: 2042031_._3_._peg_._288

6. Phosphoenolpyruvate:UDP-N-acetyl-D-glucosamine 1-carboxyvinyl-transferase, EC 2.5.1.7
   UDP-N-acetylglucosamine + Phosphoenolpyruvate <-> Phosphate + UDP-N-acetylglucosamine enolpyruvate  (cytosol)
   Genes: 2042031_._3_._peg_._105

7. Acetyl-CoA:D-glucosamine-1-phosphate N-acetyltransferase, EC 2.3.1.157
   Acetyl-CoA + D-Glucosamine1-phosphate -> CoA + H+ + N-Acetyl-D-glucosamine1-phosphate  (cytosol)
   Genes: 2042031_._3_._peg_._116 and 2042031_._3_._peg_._116

8. UTP:N-acetyl-alpha-D-glucosamine-1-phosphate uridylyltransferase, EC 2.7.7.23
   UTP + N-Acetyl-D-glucosamine1-phosphate <-> PPi + UDP-N-acetylglucosamine  (cytosol)
   Genes: 2042031_._3_._peg_._116 and 2042031_._3_._peg_._116

9. UDP-N-acetyl-D-glucosamine 2-epimerase, EC 3.2.1.183, 5.1.3.14
   H2O + UDP-N-acetylglucosamine -> UDP + N-Acetyl-D-mannosamine  (cytosol)
   Genes: 2042031_._3_._peg_._457

10. UDP-N-acetyl-D-glucosamine 4-epimerase, EC 5.1.3.2, 5.1.3.7
   UDP-N-acetylglucosamine <-> UDP-N-acetyl-D-galactosamine  (cytosol)
   Genes: 2042031_._3_._peg_._1360

11. UDP-N-acetyl-D-glucosamine 2-epimerase, EC 5.1.3.14
   UDP-N-acetylglucosamine <-> UDP-N-acetyl-D-mannosamine  (cytosol)
   Genes: 2042031_._3_._peg_._457

12. ATP:D-galacturonate 1-phosphotransferase, EC 2.7.1.44
   ATP + D-Galacturonate <-> ADP + H+ + D-Galacturonate 1-phosphate  (cytosol)
   Genes: 2042031_._3_._peg_._494

Genes: 2042031_._3_._peg_._457, 2042031_._3_._peg_._1360, 2042031_._3_._peg_._1905, 2042031_._3_._peg_._1684, 2042031_._3_._peg_._288, 2042031_._3_._peg_._105, 2042031_._3_._peg_._116, 2042031_._3_._peg_._494, 2042031_._3_._peg_._281